One subsystem of GintestinalisAssemblageBGS (maureencarey/paradigm), a genome-scale metabolic model of an organism or community that the file does not name: 144 reactions and 24 genes (part 2 of 2).
The model file names no subsystems; reactions are grouped by the subsystem or pathway that their identifiers have in BiGG, VMH, KEGG or MetaCyc, so a group may be only a fragment of its pathway.

reaction | equation | compartment | EC | gene rule | PMID
Phosphoethanolamine lipid A transport via ABC system (periplasm to extracellular) | ATP [cytosol] + Phosphoethanolamine KDO(2)-lipid (A) [extracellular space] + H2O [cytosol] => ADP [cytosol] + Phosphoethanolamine KDO(2)-lipid (A) [cytosol] + H+ [cytosol] + Phosphate [cytosol] | several | - | GL50581_2323-t26_1-p1 | -
Phosphatidylserine transport via ABC system (n-C18:0, periplasm) | ATP [cytosol] + H2O [cytosol] + Phosphatidylserine (dioctadecanoyl, n-C18:0) [cytosol] => ADP [cytosol] + H+ [cytosol] + Phosphate [cytosol] + Phosphatidylserine (dioctadecanoyl, n-C18:0) [extracellular space] | several | - | GL50581_3254-t26_1-p1 | -
Phosphatidylserine transport via ABC system (n-C18:1, periplasm) | ATP [cytosol] + H2O [cytosol] + Phosphatidylserine (dioctadec-11-enoyl, n-C18:1) [cytosol] => ADP [cytosol] + H+ [cytosol] + Phosphate [cytosol] + Phosphatidylserine (dioctadec-11-enoyl, n-C18:1) [extracellular space] | several | - | GL50581_3254-t26_1-p1 | -
Sulfite transport via ABC system (periplasm) | ATP [cytosol] + H2O [cytosol] + Sulfite [extracellular space] => ADP [cytosol] + H+ [cytosol] + Phosphate [cytosol] + Sulfite [cytosol] | several | - | GL50581_737-t26_1-p1 | -
Fatty-acid-CoA ligase (tetradecanoate transport via vectoral Co-A coupling) | ATP [cytosol] + Coenzyme A [cytosol] + H+ [extracellular space] + Tetradecanoate (n-C14:0) [extracellular space] => AMP [cytosol] + H+ [cytosol] + Diphosphate [cytosol] + Tetradecanoyl-CoA (n-C14:0CoA) [cytosol] | several | - | GL50581_2104-t26_1-p1 or GL50581_2579-t26_1-p1 | -
Fatty-acid-CoA ligase (tetradecenoate transport via vectoral Co-A coupling) | ATP [cytosol] + Coenzyme A [cytosol] + H+ [extracellular space] + Tetradecenoate (n-C14:1) [extracellular space] => AMP [cytosol] + H+ [cytosol] + Diphosphate [cytosol] + Tetradecenoyl-CoA (n-C14:1CoA) [cytosol] | several | - | GL50581_2104-t26_1-p1 or GL50581_2579-t26_1-p1 | -
Fatty-acid-CoA ligase (hexadecanoate transport via vectoral Co-A coupling) | ATP [cytosol] + Coenzyme A [cytosol] + H+ [extracellular space] + Hexadecanoate (n-C16:0) [extracellular space] => AMP [cytosol] + H+ [cytosol] + Palmitoyl-CoA (n-C16:0CoA) [cytosol] + Diphosphate [cytosol] | several | - | GL50581_2104-t26_1-p1 or GL50581_2579-t26_1-p1 | -
Fatty-acid-CoA ligase (octadecenoate transport via vectoral Co-A coupling) | ATP [cytosol] + Coenzyme A [cytosol] + H+ [extracellular space] + Octadecenoate (n-C18:1) [extracellular space] => AMP [cytosol] + H+ [cytosol] + Octadecenoyl-CoA (n-C18:1CoA) [cytosol] + Diphosphate [cytosol] | several | - | GL50581_2104-t26_1-p1 or GL50581_2579-t26_1-p1 | -
Fatty-acid-CoA ligase (hexanoate transport via vectoral Co-A coupling) | ATP [cytosol] + Coenzyme A [cytosol] + H+ [extracellular space] + Hexanoate (n-C6:0) [extracellular space] => AMP [cytosol] + H+ [cytosol] + Hexanoyl-CoA (n-C6:0CoA) [cytosol] + Diphosphate [cytosol] | several | - | GL50581_2104-t26_1-p1 or GL50581_2579-t26_1-p1 | -
Enterobacterial common antigen (x4) core oligosaccharide lipid A transport via ABC system (periplasm to extracellular) | ATP [cytosol] + (enterobacterial common antigen)x4 core oligosaccharide lipid A [extracellular space] + H2O [cytosol] => ADP [cytosol] + (enterobacterial common antigen)x4 core oligosaccharide lipid A [cytosol] + H+ [cytosol] + Phosphate [cytosol] | several | - | GL50581_2323-t26_1-p1 | -
Fatty-acid-CoA ligase (dodecanoate transport via vectoral Co-A coupling) | ATP [cytosol] + Coenzyme A [cytosol] + Dodecanoate (n-C12:0) [extracellular space] + H+ [extracellular space] => AMP [cytosol] + Dodecanoyl-CoA (n-C12:0CoA) [cytosol] + H+ [cytosol] + Diphosphate [cytosol] | several | - | GL50581_2104-t26_1-p1 or GL50581_2579-t26_1-p1 | -
Isethionate transport via ABC system (periplasm) | ATP [cytosol] + H2O [cytosol] + Isethionic acid [extracellular space] => ADP [cytosol] + H+ [cytosol] + Isethionic acid [cytosol] + Phosphate [cytosol] | several | - | GL50581_737-t26_1-p1 | -
Fatty-acid-CoA ligase (octanoate transport via vectoral Co-A coupling) | ATP [cytosol] + Coenzyme A [cytosol] + H+ [extracellular space] + Octanoate (n-C8:0) [extracellular space] => AMP [cytosol] + H+ [cytosol] + Octanoyl-CoA (n-C8:0CoA) [cytosol] + Diphosphate [cytosol] | several | - | GL50581_2104-t26_1-p1 or GL50581_2579-t26_1-p1 | -
2-O-alpha-mannosyl-D-glycerate transport via PEP:Pyr PTS (periplasm) | 2(alpha-D-Mannosyl)-D-glycerate [extracellular space] + Phosphoenolpyruvate [cytosol] => 2(alpha-D-Mannosyl-6-phosphate)-D-glycerate [cytosol] + Pyruvate [cytosol] | several | - | GL50581_4299-t26_1-p1 | -
Enterochelin transport2 via ABC system periplasm | ATP [cytosol] + Enterochelin [cytosol] + H2O [cytosol] => ADP [cytosol] + Enterochelin [extracellular space] + H+ [cytosol] + Phosphate [cytosol] | several | - | GL50581_3139-t26_1-p1 | -
Phosphatidylserine transport via ABC system (n-C14:1, periplasm) | ATP [cytosol] + H2O [cytosol] + Phosphatidylserine (ditetradec-7-enoyl, n-C14:1) [cytosol] => ADP [cytosol] + H+ [cytosol] + Phosphate [cytosol] + Phosphatidylserine (ditetradec-7-enoyl, n-C14:1) [extracellular space] | several | - | GL50581_3254-t26_1-p1 | -
Phosphatidylserine transport via ABC system (n-C16:1, periplasm) | ATP [cytosol] + H2O [cytosol] + Phosphatidylserine (dihexadec-9-enoyl, n-C16:1) [cytosol] => ADP [cytosol] + H+ [cytosol] + Phosphate [cytosol] + Phosphatidylserine (dihexadec-9-enoyl, n-C16:1) [extracellular space] | several | - | GL50581_3254-t26_1-p1 | -
L-ascorbate transport via PEP:Pyr PTS (periplasm) | L-Ascorbate [extracellular space] + Phosphoenolpyruvate [cytosol] => L-ascorbate-6-phosphate [cytosol] + Pyruvate [cytosol] | several | - | GL50581_4299-t26_1-p1 | -
1,4-alpha-D-glucan transport via ABC system (periplasm) | 1,4-alpha-D-glucan [extracellular space] + ATP [cytosol] + H2O [cytosol] => 1,4-alpha-D-glucan [cytosol] + ADP [cytosol] + H+ [cytosol] + Phosphate [cytosol] | several | - | GL50581_1717-t26_1-p1 | -
Nitrate transport via ABC system (periplasm) | ATP [cytosol] + H2O [cytosol] + Nitrate [extracellular space] => ADP [cytosol] + H+ [cytosol] + Nitrate [cytosol] + Phosphate [cytosol] | several | - | GL50581_3481-t26_1-p1 and GL50581_3481-t26_1-p1 | -
O16 antigen (x4) core oligosaccharide lipid A transport via ABC system (periplasm to extracellular) | ATP [cytosol] + H2O [cytosol] + (O16 antigen)x4 core oligosaccharide lipid A [extracellular space] => ADP [cytosol] + H+ [cytosol] + (O16 antigen)x4 core oligosaccharide lipid A [cytosol] + Phosphate [cytosol] | several | - | GL50581_2323-t26_1-p1 | -
N-acetylmuramate transport via PEP:Pyr PTS (periplasm) | N-Acetylmuramate [extracellular space] + Phosphoenolpyruvate [cytosol] => N-acetylmuramate 6-phosphate [cytosol] + Pyruvate [cytosol] | several | - | GL50581_4299-t26_1-p1 | -
Salmochelin S4 transport via ABC system periplasm | ATP [cytosol] + H2O [cytosol] + Salmochelin-S4 [cytosol] => ADP [cytosol] + H+ [cytosol] + Phosphate [cytosol] + Salmochelin-S4 [extracellular space] | several | - | GL50581_3139-t26_1-p1 | -
Phosphatidate transport via ABC system (n-C12:0, periplasm) | ATP [cytosol] + H2O [cytosol] + 1,2-didodecanoyl-sn-glycerol 3-phosphate [cytosol] => ADP [cytosol] + H+ [cytosol] + 1,2-didodecanoyl-sn-glycerol 3-phosphate [extracellular space] + Phosphate [cytosol] | several | - | GL50581_3198-t26_1-p1 or GL50581_3254-t26_1-p1 | -
Phosphatidate transport via ABC system (n-C16:1, periplasm) | ATP [cytosol] + H2O [cytosol] + 1,2-dihexadec-9-enoyl-sn-glycerol 3-phosphate [cytosol] => ADP [cytosol] + H+ [cytosol] + 1,2-dihexadec-9-enoyl-sn-glycerol 3-phosphate [extracellular space] + Phosphate [cytosol] | several | - | GL50581_3198-t26_1-p1 or GL50581_3254-t26_1-p1 | -
Phosphatidate transport via ABC system (n-C18:0, periplasm) | ATP [cytosol] + H2O [cytosol] + 1,2-dioctadecanoyl-sn-glycerol 3-phosphate [cytosol] => ADP [cytosol] + H+ [cytosol] + 1,2-dioctadecanoyl-sn-glycerol 3-phosphate [extracellular space] + Phosphate [cytosol] | several | - | GL50581_3198-t26_1-p1 or GL50581_3254-t26_1-p1 | -
Phosphatidate transport via ABC system (n-C18:1, periplasm) | ATP [cytosol] + H2O [cytosol] + 1,2-dioctadec-11-enoyl-sn-glycerol 3-phosphate [cytosol] => ADP [cytosol] + H+ [cytosol] + 1,2-dioctadec-11-enoyl-sn-glycerol 3-phosphate [extracellular space] + Phosphate [cytosol] | several | - | GL50581_3198-t26_1-p1 or GL50581_3254-t26_1-p1 | -
Phosphatidylethanolamine transport via ABC system (n-C14:1, periplasm) | ATP [cytosol] + H2O [cytosol] + Phosphatidylethanolamine (ditetradec-7-enoyl, n-C14:1) [cytosol] => ADP [cytosol] + H+ [cytosol] + Phosphatidylethanolamine (ditetradec-7-enoyl, n-C14:1) [extracellular space] + Phosphate [cytosol] | several | - | GL50581_3198-t26_1-p1 or GL50581_3254-t26_1-p1 | -
Phosphatidylglycerol transport via ABC system (n-C16:1, periplasm) | ATP [cytosol] + H2O [cytosol] + Phosphatidylglycerol (dihexadec-9-enoyl, n-C16:1) [cytosol] => ADP [cytosol] + H+ [cytosol] + Phosphatidylglycerol (dihexadec-9-enoyl, n-C16:1) [extracellular space] + Phosphate [cytosol] | several | - | GL50581_3198-t26_1-p1 or GL50581_3254-t26_1-p1 | -
Phosphatidylethanolamine transport via ABC system (n-C12:0, periplasm) | ATP [cytosol] + H2O [cytosol] + Phosphatidylethanolamine (didodecanoyl, n-C12:0) [cytosol] => ADP [cytosol] + H+ [cytosol] + Phosphatidylethanolamine (didodecanoyl, n-C12:0) [extracellular space] + Phosphate [cytosol] | several | - | GL50581_3198-t26_1-p1 or GL50581_3254-t26_1-p1 | -
Phosphatidylglycerophosphate transport via ABC system (n-C16:0, periplasm) | ATP [cytosol] + H2O [cytosol] + Phosphatidylglycerophosphate (dihexadecanoyl, n-C16:0) [cytosol] => ADP [cytosol] + H+ [cytosol] + Phosphatidylglycerophosphate (dihexadecanoyl, n-C16:0) [extracellular space] + Phosphate [cytosol] | several | - | GL50581_3198-t26_1-p1 or GL50581_3254-t26_1-p1 | -
Phosphatidylethanolamine transport via ABC system (n-C18:0, periplasm) | ATP [cytosol] + H2O [cytosol] + Phosphatidylethanolamine (dioctadecanoyl, n-C18:0) [cytosol] => ADP [cytosol] + H+ [cytosol] + Phosphatidylethanolamine (dioctadecanoyl, n-C18:0) [extracellular space] + Phosphate [cytosol] | several | - | GL50581_3198-t26_1-p1 or GL50581_3254-t26_1-p1 | -
Phosphatidylglycerophosphate transport via ABC system (n-C18:1, periplasm) | ATP [cytosol] + H2O [cytosol] + Phosphatidylglycerophosphate (dioctadec-11-enoyl, n-C18:1) [cytosol] => ADP [cytosol] + H+ [cytosol] + Phosphatidylglycerophosphate (dioctadec-11-enoyl, n-C18:1) [extracellular space] + Phosphate [cytosol] | several | - | GL50581_3198-t26_1-p1 or GL50581_3254-t26_1-p1 | -
Phosphatidylethanolamine transport via ABC system (n-C18:1, periplasm) | ATP [cytosol] + H2O [cytosol] + Phosphatidylethanolamine (dioctadec-11-enoyl, n-C18:1) [cytosol] => ADP [cytosol] + H+ [cytosol] + Phosphatidylethanolamine (dioctadec-11-enoyl, n-C18:1) [extracellular space] + Phosphate [cytosol] | several | - | GL50581_3198-t26_1-p1 or GL50581_3254-t26_1-p1 | -
Phosphatidylglycerol transport via ABC system (n-C14:1, periplasm) | ATP [cytosol] + H2O [cytosol] + Phosphatidylglycerol (ditetradec-7-enoyl, n-C14:1) [cytosol] => ADP [cytosol] + H+ [cytosol] + Phosphatidylglycerol (ditetradec-7-enoyl, n-C14:1) [extracellular space] + Phosphate [cytosol] | several | - | GL50581_3198-t26_1-p1 or GL50581_3254-t26_1-p1 | -
Phosphatidylglycerol transport via ABC system (n-C18:0, periplasm) | ATP [cytosol] + H2O [cytosol] + Phosphatidylglycerol (dioctadecanoyl, n-C18:0) [cytosol] => ADP [cytosol] + H+ [cytosol] + Phosphatidylglycerol (dioctadecanoyl, n-C18:0) [extracellular space] + Phosphate [cytosol] | several | - | GL50581_3198-t26_1-p1 or GL50581_3254-t26_1-p1 | -
D-alanyl-D-alanine (DalaDala) transport via ABC system (periplasm) | D-Alanyl-D-alanine [extracellular space] + ATP [cytosol] + H2O [cytosol] => ADP [cytosol] + D-Alanyl-D-alanine [cytosol] + H+ [cytosol] + Phosphate [cytosol] | several | - | GL50581_1742-t26_1-p1 | -
Phosphatidylglycerophosphate transport via ABC system (n-C14:0, periplasm) | ATP [cytosol] + H2O [cytosol] + Phosphatidylglycerophosphate (ditetradecanoyl, n-C14:0) [cytosol] => ADP [cytosol] + H+ [cytosol] + Phosphatidylglycerophosphate (ditetradecanoyl, n-C14:0) [extracellular space] + Phosphate [cytosol] | several | - | GL50581_3198-t26_1-p1 or GL50581_3254-t26_1-p1 | -
Arabinose modified core oligosaccharide lipid A transport via ABC system (periplasm to extracellular) | 4-Amino-4-deoxy-L-arabinose modified core oligosaccharide lipid A [extracellular space] + ATP [cytosol] + H2O [cytosol] => 4-Amino-4-deoxy-L-arabinose modified core oligosaccharide lipid A [cytosol] + ADP [cytosol] + H+ [cytosol] + Phosphate [cytosol] | several | - | GL50581_2323-t26_1-p1 | -
Fatty-acid-CoA ligase (decanoate transport via vectoral Co-A coupling) | ATP [cytosol] + Coenzyme A [cytosol] + Decanoate (n-C10:0) [extracellular space] + H+ [extracellular space] => AMP [cytosol] + Decanoyl-CoA (n-C10:0CoA) [cytosol] + H+ [cytosol] + Diphosphate [cytosol] | several | - | GL50581_2104-t26_1-p1 or GL50581_2579-t26_1-p1 | -
Fatty-acid-CoA ligase (hexadecenoate transport via vectoral Co-A coupling) | ATP [cytosol] + Coenzyme A [cytosol] + H+ [extracellular space] + Hexadecenoate (n-C16:1) [extracellular space] => AMP [cytosol] + H+ [cytosol] + Hexadecenoyl-CoA (n-C16:1CoA) [cytosol] + Diphosphate [cytosol] | several | - | GL50581_2104-t26_1-p1 or GL50581_2579-t26_1-p1 | -
Fatty-acid-CoA ligase (octadecanoate transport via vectoral Co-A coupling) | ATP [cytosol] + Coenzyme A [cytosol] + H+ [extracellular space] + Octadecanoate (n-C18:0) [extracellular space] => AMP [cytosol] + H+ [cytosol] + Diphosphate [cytosol] + Stearoyl-CoA (n-C18:0CoA) [cytosol] | several | - | GL50581_2104-t26_1-p1 or GL50581_2579-t26_1-p1 | -
D-carnitine transport via ABC system (periplasm) | ATP [cytosol] + D-Carnitine [extracellular space] + H2O [cytosol] => ADP [cytosol] + D-Carnitine [cytosol] + H+ [cytosol] + Phosphate [cytosol] | several | - | GL50581_1757-t26_1-p1 or GL50581_2316-t26_1-p1 or GL50581_3399-t26_1-p1 | -
Chromate transport via ABC system (periplasm) | ATP [cytosol] + Chromate [extracellular space] + H2O [cytosol] => ADP [cytosol] + Chromate [cytosol] + H+ [cytosol] + Phosphate [cytosol] | several | - | GL50581_737-t26_1-p1 | -
Phosphatidate transport via ABC system (n-C14:1, periplasm) | ATP [cytosol] + H2O [cytosol] + 1,2-ditetradec-7-enoyl-sn-glycerol 3-phosphate [cytosol] => ADP [cytosol] + H+ [cytosol] + 1,2-ditetradec-7-enoyl-sn-glycerol 3-phosphate [extracellular space] + Phosphate [cytosol] | several | - | GL50581_3198-t26_1-p1 or GL50581_3254-t26_1-p1 | -
Phosphatidylserine transport via ABC system (n-C12:0, periplasm) | ATP [cytosol] + H2O [cytosol] + Phosphatidylserine (didodecanoyl, n-C12:0) [cytosol] => ADP [cytosol] + H+ [cytosol] + Phosphate [cytosol] + Phosphatidylserine (didodecanoyl, n-C12:0) [extracellular space] | several | - | GL50581_3254-t26_1-p1 | -
Geobacter metallireucens modelified lipid A transport via ABC system (periplasm) | ATP [cytosol] + H2O [cytosol] + Heptosyl-glucosyl-heptosyl-heptosyl-kdo2-lipidA [cytosol] => ADP [cytosol] + H+ [cytosol] + Heptosyl-glucosyl-heptosyl-heptosyl-kdo2-lipidA [extracellular space] + Phosphate [cytosol] | several | - | GL50581_3254-t26_1-p1 | -
Phosphatidylserine transport via ABC system (n-C16:0, periplasm) | ATP [cytosol] + H2O [cytosol] + Phosphatidylserine (dihexadecanoyl, n-C16:0) [cytosol] => ADP [cytosol] + H+ [cytosol] + Phosphate [cytosol] + Phosphatidylserine (dihexadecanoyl, n-C16:0) [extracellular space] | several | - | GL50581_3254-t26_1-p1 | -
Geobacter metallireucens modelified lipid A transport via ABC system (periplasm) | ATP [cytosol] + H2O [cytosol] + Heptosyl-glucosyl-heptosyl-heptosyl-kdo2-lipidA (glucosediamine) [cytosol] => ADP [cytosol] + H+ [cytosol] + Heptosyl-glucosyl-heptosyl-heptosyl-kdo2-lipidA (glucosediamine) [extracellular space] + Phosphate [cytosol] | several | - | GL50581_3254-t26_1-p1 | -
Protein_t | protein [cytosol] => protein [extracellular] | several | - | - | -
Acetoin transport via ABC system | R Acetoin [extracellular space] + ATP [cytosol] + H2O [cytosol] => R Acetoin [cytosol] + ADP [cytosol] + H+ [cytosol] + Phosphate [cytosol] | several | - | GL50581_1742-t26_1-p1 and GL50581_2438-t26_1-p1 | -
Acetoin efflux  via ABC system | R Acetoin [cytosol] + ATP [cytosol] + H2O [cytosol] => R Acetoin [extracellular space] + ADP [cytosol] + H+ [cytosol] + Phosphate [cytosol] | several | - | GL50581_1742-t26_1-p1 and GL50581_2438-t26_1-p1 | -
Copper export via ATPase | ATP [cytosol] + Copper [cytosol] + H2O [cytosol] => ADP [cytosol] + Copper [extracellular space] + H+ [cytosol] + Phosphate [cytosol] | several | 3.6.3.4 | - | -
Copper transport via ABC system | ATP [cytosol] + Copper [extracellular space] + H2O [cytosol] => ADP [cytosol] + Copper [cytosol] + H+ [cytosol] + Phosphate [cytosol] | several | 3.6.3.4 | - | -
Cold lipid A transport via ABC system (periplasm to extracellular) | ATP [cytosol] + H2O [cytosol] + Cold adapted KDO(2)-lipid (A) [extracellular space] => ADP [cytosol] + H+ [cytosol] + Cold adapted KDO(2)-lipid (A) [cytosol] + Phosphate [cytosol] | several | - | GL50581_2323-t26_1-p1 | -
Lipid (cold) A transport via ABC system (periplasm) | ATP [cytosol] + H2O [cytosol] + Cold adapted KDO(2)-lipid (A) [cytosol] => ADP [cytosol] + H+ [cytosol] + Cold adapted KDO(2)-lipid (A) [extracellular space] + Phosphate [cytosol] | several | - | GL50581_3198-t26_1-p1 | -
KDO(2)-lipid IV A transport via ABC system (periplasm) | ATP [cytosol] + H2O [cytosol] + KDO(2)-lipid IV(A) [cytosol] => ADP [cytosol] + H+ [cytosol] + KDO(2)-lipid IV(A) [extracellular space] + Phosphate [cytosol] | several | - | GL50581_3198-t26_1-p1 or GL50581_3254-t26_1-p1 | -
KDO(2)-lipid IV A transport via ABC system (periplasm to extracellular) | ATP [cytosol] + H2O [cytosol] + KDO(2)-lipid IV(A) [extracellular space] => ADP [cytosol] + H+ [cytosol] + KDO(2)-lipid IV(A) [cytosol] + Phosphate [cytosol] | several | - | GL50581_2323-t26_1-p1 | -
Lipid A transport via ABC system (periplasm to extracellular) | ATP [cytosol] + H2O [cytosol] + KDO(2)-lipid (A) [extracellular space] => ADP [cytosol] + H+ [cytosol] + KDO(2)-lipid (A) [cytosol] + Phosphate [cytosol] | several | - | GL50581_2323-t26_1-p1 | -
Lipid A transport via ABC system (periplasm) | ATP [cytosol] + H2O [cytosol] + KDO(2)-lipid (A) [cytosol] => ADP [cytosol] + H+ [cytosol] + KDO(2)-lipid (A) [extracellular space] + Phosphate [cytosol] | several | - | GL50581_3198-t26_1-p1 or GL50581_3254-t26_1-p1 | -
Core oligosaccharide lipid A transport via ABC system (periplasm) | ATP [cytosol] + Core oligosaccharide lipid A [cytosol] + H2O [cytosol] => ADP [cytosol] + Core oligosaccharide lipid A [extracellular space] + H+ [cytosol] + Phosphate [cytosol] | several | - | GL50581_3198-t26_1-p1 | -
Core oligosaccharide lipid A transport via ABC system (periplasm to extracellular) | ATP [cytosol] + Core oligosaccharide lipid A [extracellular space] + H2O [cytosol] => ADP [cytosol] + Core oligosaccharide lipid A [cytosol] + H+ [cytosol] + Phosphate [cytosol] | several | - | GL50581_2323-t26_1-p1 | -

Subsystem: Transport